One subsystem of 1100700.0 (lanl/friendlyNets), a genome-scale metabolic model of Limnohabitans sp. 2KL-3: 23 reactions and 32 genes.
The model file names no subsystems; reactions are grouped by the subsystem or pathway that their identifiers have in BiGG, VMH, KEGG or MetaCyc, so a group may be only a fragment of its pathway.

reaction | equation | compartment | EC | gene rule | PMID
ATP:L-aspartate 4-phosphotransferase | ATP + L-Aspartate <-> 4-Phospho-L-aspartate + ADP | cytosol | 2.7.2.4 | WP_089961709.1 | -
L-Aspartate-4-semialdehyde:NADP+ oxidoreductase (phosphorylating) | NADPH + H+ + 4-Phospho-L-aspartate -> NADP + Phosphate + L-Aspartate4-semialdehyde | cytosol | 1.2.1.11 | WP_089954893.1 | -
L-Homoserine:NAD+ oxidoreductase | L-Homoserine + NAD <-> NADH + H+ + L-Aspartate4-semialdehyde | cytosol | 1.1.1.3 | WP_089958154.1 or WP_089963710.1 or WP_089963900.1 or WP_158273302.1 | -
L-Homoserine:NADP+ oxidoreductase | NADP + L-Homoserine <-> NADPH + H+ + L-Aspartate4-semialdehyde | cytosol | 1.1.1.3 | WP_089958154.1 or WP_089963710.1 or WP_089963900.1 or WP_158273302.1 | -
Aminoacetone:oxygen oxidoreductase(deaminating)(flavin-containing) | Aminoacetone + H2O + O2 -> 2-Oxopropanal + NH3 + H2O2 | cytosol | 1.4.3.21, 1.4.3.4 | WP_089959549.1 | -
D-Glycerate:NADP+ 2-oxidoreductase | NADP + Glycerate <-> Hydroxypyruvate + NADPH + H+ | cytosol | 1.1.1.79, 1.1.1.81 | WP_089961591.1 | -
D-Glycerate:NAD+ 2-oxidoreductase | NAD + Glycerate <-> NADH + H+ + Hydroxypyruvate | cytosol | 1.1.1.26, 1.1.1.29, 1.1.1.81 | WP_089961591.1 | -
ATP:L-homoserine O-phosphotransferase | ATP + L-Homoserine -> O-Phospho-L-homoserine + ADP + H+ | cytosol | 2.7.1.39 | WP_089953544.1 | -
O-phospho-L-homoserine phosphate-lyase (adding water;L-threonine-forming) | H2O + O-Phospho-L-homoserine -> Phosphate + L-Threonine | cytosol | 4.2.3.1, 4.2.99.2 | WP_089958151.1 | -
L-threonine ammonia-lyase (2-oxobutanoate-forming) | L-Threonine -> 2-Oxobutyrate + NH3 | cytosol | 4.3.1.19 | WP_089953535.1 | -
L-threonine acetaldehyde-lyase (glycine-forming) | L-Threonine <-> Glycine + Acetaldehyde | cytosol | 4.1.2.5 | WP_089951884.1 | -
5,10-Methylenetetrahydrofolate:glycine hydroxymethyltransferase | H2O + Glycine + 5-10-Methylenetetrahydrofolate <-> Tetrahydrofolate + L-Serine | cytosol | 2.1.2.1 | WP_089961752.1 | -
L-serine ammonia-lyase | L-Serine -> NH3 + Pyruvate | cytosol | 4.2.1.13, 4.3.1.17, 4.3.1.19 | WP_089953535.1 or WP_089963660.1 | -
L-serine hydro-lyase [adding 1-C-(indol-3-yl)glycerol 3-phosphate; L-tryptophan and glyceraldehyde-3-phosphate-forming] | L-Serine + Indoleglycerol phosphate -> H2O + L-Tryptophan + Glyceraldehyde3-phosphate | cytosol | 4.2.1.20 | WP_089954908.1 and WP_089954911.1 | -
S-aminomethyldihydrolipoylprotein:(6S)-tetrahydrofolate aminomethyltransferase (ammonia-forming) | Tetrahydrofolate + S-Aminomethyldihydrolipoylprotein -> Dihydrolipolprotein + NH3 + 5-10-Methylenetetrahydrofolate | cytosol | 2.1.2.10 | WP_089961700.1 and WP_089961845.1 | -
glycine:lipoylprotein oxidoreductase (decarboxylating and acceptor-aminomethylating) | Lipoylprotein + Glycine + H+ -> S-Aminomethyldihydrolipoylprotein + CO2 | cytosol | 1.4.4.2 | WP_089961703.1 | -
L-Allothreonine acetaldehyde-lyase | L-Allothreonine <-> Glycine + Acetaldehyde | cytosol | 4.1.2.48, 4.1.2.49, 4.1.2.5 | WP_089951884.1 | -
O-phospho-L-serine phosphohydrolase | phosphoserine + H2O -> Phosphate + L-Serine | cytosol | 3.1.3.3 | WP_089960801.1 or WP_089963344.1 | -
3-Phospho-D-glycerate:NAD+ 2-oxidoreductase | NAD + 3-Phosphoglycerate <-> 3-Phosphonooxypyruvate + NADH + H+ | cytosol | 1.1.1.95 | WP_089954322.1 or WP_089955140.1 or WP_089961116.1 or WP_089959154.1 or WP_089951775.1 | -
3-Phosphoserine:2-oxoglutarate aminotransferase | 2-Oxoglutarate + phosphoserine <-> L-Glutamate + 3-Phosphonooxypyruvate | cytosol | 2.6.1.52 | WP_089954553.1 | -
L-cystathionine cysteine-lyase (deaminating; 2-oxobutanoate-forming) | Cystathionine + H2O -> NH3 + L-Cysteine + 2-Oxobutyrate | cytosol | 4.4.1.1 | WP_228769201.1 | -
D-serine ammonia-lyase | D-Serine -> NH3 + Pyruvate | cytosol | 4.3.1.18 | WP_089955278.1 | -
choline dehydrogenase | NAD + Choline <-> Betaine aldehyde + NADH + H+ | cytosol | 1.1.1.1 | WP_089953017.1 or WP_089957736.1 or WP_089954238.1 | -

Genes: WP_089953535.1, WP_089963660.1, WP_089961709.1, WP_089961752.1, WP_089959549.1, WP_089958154.1, WP_089963710.1, WP_089963900.1, WP_158273302.1, WP_089954893.1, WP_089961591.1, WP_089953544.1, WP_089960801.1, WP_089963344.1, WP_089958151.1, WP_089961703.1, WP_089954322.1, WP_089955140.1, WP_089961116.1, WP_089959154.1, WP_089951775.1, WP_089961700.1, WP_089961845.1, WP_228769201.1, WP_089955278.1, WP_089951884.1, WP_089953017.1, WP_089957736.1, WP_089954238.1, WP_089954908.1, WP_089954911.1, WP_089954553.1

Subsystem: Glycine, serine and threonine metabolism